DBVPG1788 (cdanielmachado/yeast_36_strains): NAD Metabolism
Organism: Saccharomyces cerevisiae S288C
4 reactions and 2 genes.
The model file names no subsystems; reactions are grouped by the subsystem or pathway that their identifiers have in BiGG, VMH, KEGG or MetaCyc, so a group may be only a fragment of its pathway.

1. Nicotinamide nucleotide adenylyltransferase  mitochondrial, EC 2.7.7.1, 2.7.7.18
   ATP + H+ + NMN -> NAD+ + Diphosphate  (mitochondria)
   Genes: NMA1

2. Nicotinate nucleotide adenylyltransferase  mitochondrial, EC 2.7.7.1, 2.7.7.18
   ATP + H+ + Nicotinate D-ribonucleotide -> Deamino-NAD+ + Diphosphate  (mitochondria)
   Genes: NMA1

3. Purine nucleoside phosphorylase, EC 2.4.2, 2.4.2.1
   Phosphate + N Ribosylnicotinamide <-> H+ + Nicotinamide + Alpha-D-Ribose 1-phosphate  (cytosol)

4. Nicotinamide N methyltransferase, EC 2.1.1.1
   S-Adenosyl-L-methionine + Nicotinamide -> 1 Methylnicotinamide + S-Adenosyl-L-homocysteine  (cytosol)
   Genes: NNT1

Genes: NMA1, NNT1